Cysteine and methionine metabolism in Olsenella uli DSM 7084
Subsystem of KBase model GCF_000143845.1, a genome-scale metabolic model of Olsenella uli DSM 7084. It holds 12 reactions and 9 genes.
The model file names no subsystems; reactions are grouped by the subsystem or pathway that their identifiers have in BiGG, VMH, KEGG or MetaCyc, so a group may be only a fragment of its pathway.

- Acetyl-CoA + L-Serine -> CoA + O-Acetyl-L-serine in the cytosol. acetyl-CoA:L-serine O-acetyltransferase (EC 2.3.1.30), encoded by cysE.
- H2S + O-Acetyl-L-serine -> Acetate + L-Cysteine in the cytosol. O3-acetyl-L-serine:hydrogen-sulfide 2-amino-2-carboxyethyltransferase (EC 2.5.1.47, 2.5.1.65), encoded by cysK.
- H2O + L-Cysteine -> NH3 + Pyruvate + H+ + H2S in the cytosol. L-Cysteine hydrogen-sulfide-lyase (deaminating; pyruvate-forming) (EC 4.1.99.1, 4.4.1.1, 4.4.1.28), encoded by OLSU_RS04700.
- H2S + O-Succinyl-L-homoserine -> Succinate + Homocysteine in the cytosol. O4-succinyl-L-homoserine:hydrogen sulfide S-(3-amino-3-carboxypropyl)transferase (EC 2.5.1.-, 2.5.1.48), encoded by OLSU_RS08565 and OLSU_RS02530.
- Homocysteine + 5-Methyltetrahydropteroyltri-L-glutamate -> L-Methionine + Tetrahydropteroyltri-L-glutamate in the cytosol. 5-Methyltetrahydropteroyltri-L-glutamate:L-homocysteine S-methyltransferase (EC 2.1.1.14), no gene assigned.
- H2O + ATP + L-Methionine -> Phosphate + PPi + S-Adenosyl-L-methionine + H+ in the cytosol. ATP:L-methionine S-adenosyltransferase (EC 2.5.1.6), encoded by metK.
- H2S + O-Acetyl-L-homoserine -> Acetate + Homocysteine in the cytosol. O-acetyl-L-homoserine:hydrogen sulfide S-(3-amino-3-carboxypropyl)transferase (EC 2.5.1.49, 4.2.99.10), encoded by OLSU_RS08565 and OLSU_RS02530.
- H2O + 5-Methylthioadenosine <-> Adenine + 5-Methylthio-D-ribose in the cytosol. Methylthioadenosine methylthioribohydrolase (EC 3.2.2.16, 3.2.2.9), encoded by OLSU_RS07315.
- H2O + S-Adenosyl-homocysteine <-> Adenine + S-Ribosylhomocysteine in the cytosol. S-Adenosyl-L-homocysteine homocysteinylribohydrolase (EC 3.2.2.9), encoded by OLSU_RS07315.
- methylthioribose-1-phosphate <-> methylthioribulose-1-phosphate in the cytosol. 5-Methylthio-5-deoxy-D-ribose-1-phosphate ketol-isomerase (EC 5.3.1.23), encoded by mtnA.
- H2S2O3 + O-Acetyl-L-homoserine + trdrd -> Acetate + H+ + Sulfite + Homocysteine + trdox in the cytosol. O-acetyl-L-homoserine acetate-lyase (L-homocysteine forming), encoded by OLSU_RS08565 and OLSU_RS02530.
- Succinyl-CoA + L-Homoserine -> CoA + O-Succinyl-L-homoserine in the cytosol. Succinyl-CoA:L-homoserine O-succinyltransferase (EC 2.3.1.46), encoded by OLSU_RS00405.